# Biosynthesis of secondary metabolites - Candidatus Profftia lariciata
KEGG pathway plar01110
Organism: Candidatus Profftia lariciata (Prokaryotes > Bacteria > Enterobacteria > Profftia)
The steps and any description are KEGG's general ones. This genome's genes are matched to them by orthology.
Class: Pathway map

Shikimate pathway, phosphoenolpyruvate + erythrose-4P => chorismate (module M00022, complete in this genome):
Step 1: Phosphoenolpyruvate + D-Erythrose 4-phosphate <=> 2-Dehydro-3-deoxy-D-arabino-heptonate 7-phosphate. Phosphoenolpyruvate + D-Erythrose 4-phosphate + H2O <=> 2-Dehydro-3-deoxy-D-arabino-heptonate 7-phosphate + Orthophosphate (R01826, EC 2.5.1.54). Catalysed by 3-deoxy-7-phosphoheptulonate synthase: aroH (GII40_00030).
Step 2: 2-Dehydro-3-deoxy-D-arabino-heptonate 7-phosphate <=> 3-Dehydroquinate. 2-Dehydro-3-deoxy-D-arabino-heptonate 7-phosphate <=> 3-Dehydroquinate + Orthophosphate (R03083, EC 4.2.3.4). Catalysed by 3-dehydroquinate synthase: aroB (GII40_00140).
Step 3: 3-Dehydroquinate <=> 3-Dehydroshikimate. 3-Dehydroquinate <=> 3-Dehydroshikimate + H2O (R03084, EC 4.2.1.10). Catalysed by 3-dehydroquinate dehydratase II: aroQ1 (GII40_00514).
Step 4: 3-Dehydroshikimate <=> Shikimate. Shikimate + NADP+ <=> 3-Dehydroshikimate + NADPH + H+ (R02413, EC 1.1.1.25). Catalysed by shikimate dehydrogenase: aroE (GII40_00205).
Step 5: Shikimate <=> Shikimate 3-phosphate. ATP + Shikimate <=> ADP + Shikimate 3-phosphate (R02412, EC 2.7.1.71). Catalysed by shikimate kinase: aroK (GII40_00139).
Step 6: Shikimate 3-phosphate <=> 5-O-(1-Carboxyvinyl)-3-phosphoshikimate. Phosphoenolpyruvate + Shikimate 3-phosphate <=> Orthophosphate + 5-O-(1-Carboxyvinyl)-3-phosphoshikimate (R03460, EC 2.5.1.19). Catalysed by 3-phosphoshikimate 1-carboxyvinyltransferase: aroA (GII40_00252).
Step 7: 5-O-(1-Carboxyvinyl)-3-phosphoshikimate <=> Chorismate. 5-O-(1-Carboxyvinyl)-3-phosphoshikimate <=> Chorismate + Orthophosphate (R01714, EC 4.2.3.5). Catalysed by chorismate synthase: aroC (GII40_00477).

Ubiquinone biosynthesis, prokaryotes, chorismate (+ polyprenyl-PP) => ubiquinol (module M00117, partly present):
Step 1: Chorismate <=> 4-Hydroxybenzoate. Reaction R01302. No gene is listed for this step.
Step 2: 4-Hydroxybenzoate + all-trans-Polyprenyl diphosphate <=> 4-Hydroxy-3-polyprenylbenzoate. all-trans-Polyprenyl diphosphate + 4-Hydroxybenzoate <=> 4-Hydroxy-3-polyprenylbenzoate + Diphosphate (R05000, EC 2.5.1.39). Catalysed by 4-hydroxybenzoate polyprenyltransferase: ubiA (GII40_00372).
Step 3: 4-Hydroxy-3-polyprenylbenzoate <=> 2-Polyprenylphenol. 2-Polyprenylphenol + CO2 <=> 4-Hydroxy-3-polyprenylbenzoate (R04985, EC 4.1.1.98). Catalysed by 4-hydroxy-3-polyprenylbenzoate decarboxylase: ubiD (GII40_00256); flavin prenyltransferase: ubiX (GII40_00564).
Step 4: 2-Polyprenylphenol <=> 2-Polyprenyl-6-hydroxyphenol. 2-Polyprenylphenol + NADPH + H+ + Oxygen <=> 2-Polyprenyl-6-hydroxyphenol + NADP+ + H2O (R08768, EC 1.14.13.240). Catalysed by 2-polyprenylphenol 6-hydroxylase: ubiI (GII40_00193).
Step 5: 2-Polyprenyl-6-hydroxyphenol <=> 2-Polyprenyl-6-methoxyphenol. 2-Polyprenyl-6-hydroxyphenol + S-Adenosyl-L-methionine <=> 2-Polyprenyl-6-methoxyphenol + S-Adenosyl-L-homocysteine (R08769, EC 2.1.1.222). Catalysed by 2-polyprenyl-6-hydroxyphenyl methylase / 3-demethylubiquinone-9 3-methyltransferase: ubiG (GII40_00070).
Step 6: 2-Polyprenyl-6-methoxyphenol <=> 2-Methoxy-6-all-trans-polyprenyl-1,4-benzoquinol. 2-Polyprenyl-6-methoxyphenol + Oxygen <=> 2-Methoxy-6-all-trans-polyprenyl-1,4-benzoquinol + H2O (R12658, EC 1.14.13.-). Catalysed by 2-octaprenyl-6-methoxyphenol hydroxylase: ubiH (GII40_00194).
Step 7: 2-Methoxy-6-all-trans-polyprenyl-1,4-benzoquinol <=> 5-Methoxy-2-methyl-3-(all-trans-polyprenyl)benzene-1,4-diol. S-Adenosyl-L-methionine + 2-Methoxy-6-all-trans-polyprenyl-1,4-benzoquinol <=> S-Adenosyl-L-homocysteine + 5-Methoxy-2-methyl-3-(all-trans-polyprenyl)benzene-1,4-diol (R09737, EC 2.1.1.201). Catalysed by demethylmenaquinone methyltransferase / 2-methoxy-6-polyprenyl-1,4-benzoquinol methylase: ubiE (GII40_00623).
Step 8: 5-Methoxy-2-methyl-3-(all-trans-polyprenyl)benzene-1,4-diol <=> 3-Demethylubiquinol. 5-Methoxy-2-methyl-3-(all-trans-polyprenyl)benzene-1,4-diol + Reduced acceptor + Oxygen <=> 3-Demethylubiquinol + Acceptor + H2O (R12067, EC 1.14.99.60). Catalysed by 3-demethoxyubiquinol 3-hydroxylase: ubiF (GII40_00284).
Step 9: 3-Demethylubiquinol <=> Ubiquinol. S-Adenosyl-L-methionine + 3-Demethylubiquinol <=> S-Adenosyl-L-homocysteine + Ubiquinol (R12657, EC 2.1.1.64). Catalysed by 2-polyprenyl-6-hydroxyphenyl methylase / 3-demethylubiquinone-9 3-methyltransferase: ubiG.

C5 isoprenoid biosynthesis, non-mevalonate pathway (module M00096, partly present):
Step 1: D-Glyceraldehyde 3-phosphate + Pyruvate <=> 1-Deoxy-D-xylulose 5-phosphate. Pyruvate + D-Glyceraldehyde 3-phosphate <=> 1-Deoxy-D-xylulose 5-phosphate + CO2 (R05636, EC 2.2.1.7). Catalysed by 1-deoxy-D-xylulose-5-phosphate synthase: dxs (GII40_00552).
Step 2: 1-Deoxy-D-xylulose 5-phosphate <=> 2-C-Methyl-D-erythritol 4-phosphate. 2-C-Methyl-D-erythritol 4-phosphate + NADP+ <=> 1-Deoxy-D-xylulose 5-phosphate + NADPH + H+ (R05688, EC 1.1.1.267). Catalysed by 1-deoxy-D-xylulose-5-phosphate reductoisomerase: dxr (GII40_00360).
Step 3: 2-C-Methyl-D-erythritol 4-phosphate <=> 4-(Cytidine 5'-diphospho)-2-C-methyl-D-erythritol. 2-C-Methyl-D-erythritol 4-phosphate + CTP <=> 4-(Cytidine 5'-diphospho)-2-C-methyl-D-erythritol + Diphosphate (R05633, EC 2.7.7.60). Catalysed by 2-C-methyl-D-erythritol 4-phosphate cytidylyltransferase: ispD (GII40_00294).
Step 4: 4-(Cytidine 5'-diphospho)-2-C-methyl-D-erythritol <=> 2-Phospho-4-(cytidine 5'-diphospho)-2-C-methyl-D-erythritol. 4-(Cytidine 5'-diphospho)-2-C-methyl-D-erythritol + ATP <=> 2-Phospho-4-(cytidine 5'-diphospho)-2-C-methyl-D-erythritol + ADP (R05634, EC 2.7.1.148). Catalysed by 4-diphosphocytidyl-2-C-methyl-D-erythritol kinase: ispE (GII40_00592).
Step 5: 2-Phospho-4-(cytidine 5'-diphospho)-2-C-methyl-D-erythritol <=> 2-C-Methyl-D-erythritol 2,4-cyclodiphosphate. 2-Phospho-4-(cytidine 5'-diphospho)-2-C-methyl-D-erythritol <=> 2-C-Methyl-D-erythritol 2,4-cyclodiphosphate + CMP (R05637, EC 4.6.1.12). Catalysed by 2-C-methyl-D-erythritol 2,4-cyclodiphosphate synthase: ispF (GII40_00293).
Step 6: 2-C-Methyl-D-erythritol 2,4-cyclodiphosphate <=> 1-Hydroxy-2-methyl-2-butenyl 4-diphosphate. 2-C-Methyl-D-erythritol 2,4-cyclodiphosphate + 2 Reduced ferredoxin <=> 1-Hydroxy-2-methyl-2-butenyl 4-diphosphate + H2O + 2 Oxidized ferredoxin (R08689, EC 1.17.7.1). Catalysed by (E)-4-hydroxy-3-methylbut-2-enyl-diphosphate synthase: ispG (GII40_00574). Alternatively: 1-Hydroxy-2-methyl-2-butenyl 4-diphosphate + H2O + Oxidized flavodoxin <=> 2-C-Methyl-D-erythritol 2,4-cyclodiphosphate + Reduced flavodoxin (R10859, EC 1.17.7.3). Catalysed by (E)-4-hydroxy-3-methylbut-2-enyl-diphosphate synthase: ispG.
Step 7: 1-Hydroxy-2-methyl-2-butenyl 4-diphosphate <=> Isopentenyl diphosphate. 1-Hydroxy-2-methyl-2-butenyl 4-diphosphate + 2 Reduced ferredoxin + 2 H+ <=> Isopentenyl diphosphate + 2 Oxidized ferredoxin + H2O (R05884, EC 1.17.7.4). Catalysed by 4-hydroxy-3-methylbut-2-en-1-yl diphosphate reductase: ispH (GII40_00586).
Step 8: Isopentenyl diphosphate <=> Dimethylallyl diphosphate. Reaction R01123. No gene is listed for this step.

C10-C20 isoprenoid biosynthesis, bacteria (module M00364, partly present):
Step 1: Dimethylallyl diphosphate + Isopentenyl diphosphate <=> Geranyl diphosphate. Dimethylallyl diphosphate + Isopentenyl diphosphate <=> Diphosphate + Geranyl diphosphate (R01658, EC 2.5.1.1). Catalysed by farnesyl diphosphate synthase: ispA (GII40_00551).
Step 2: Geranyl diphosphate + Isopentenyl diphosphate <=> trans,trans-Farnesyl diphosphate. Geranyl diphosphate + Isopentenyl diphosphate <=> Diphosphate + trans,trans-Farnesyl diphosphate (R02003, EC 2.5.1.10). Catalysed by farnesyl diphosphate synthase: ispA.
Step 3: trans,trans-Farnesyl diphosphate + Isopentenyl diphosphate <=> Geranylgeranyl diphosphate. Reaction R02061. No gene is listed for this step.

Further reactions:
- trans-Anhydromevalonate 5-phosphate <=> Isopentenyl phosphate. trans-Anhydromevalonate 5-phosphate <=> Isopentenyl phosphate + CO2 (R12895, EC 4.1.1.126). Catalysed by flavin prenyltransferase: ubiX.
- L-Glutamate <=> L-Glutamyl-tRNA(Glu). tRNA(Glu) + L-Glutamate + ATP <=> L-Glutamyl-tRNA(Glu) + Diphosphate + AMP (R05578, EC 6.1.1.17). Catalysed by glutamyl-tRNA synthetase: gltX (GII40_00296).
- Glycine <=> L-Serine. 5,10-Methylenetetrahydrofolate + Glycine + H2O <=> Tetrahydrofolate + L-Serine (R00945, EC 2.1.2.1). Catalysed by glycine hydroxymethyltransferase: glyA (GII40_00021).
- Glycine <=> Ammonia. Glycine + Tetrahydrofolate + NAD+ <=> 5,10-Methylenetetrahydrofolate + Ammonia + CO2 + NADH + H+ (R01221, EC 1.4.1.27). Catalysed by dihydrolipoyl dehydrogenase: lpdA (GII40_00157).
- GTP <=> 2,5-Diamino-6-(5-phospho-D-ribosylamino)pyrimidin-4(3H)-one. GTP + 4 H2O <=> Formate + 2,5-Diamino-6-(5-phospho-D-ribosylamino)pyrimidin-4(3H)-one + 2 Orthophosphate (R00425, EC 3.5.4.25). Catalysed by GTP cyclohydrolase II: ribA (GII40_00198).
- 6,7-Dimethyl-8-(D-ribityl)lumazine <=> Riboflavin. 2 6,7-Dimethyl-8-(D-ribityl)lumazine <=> Riboflavin + 5-Amino-6-(1-D-ribitylamino)uracil (R00066, EC 2.5.1.9). Catalysed by riboflavin synthase: ribC (GII40_00531).
- Riboflavin <=> FMN. ATP + Riboflavin <=> ADP + FMN (R00549, EC 2.7.1.26). Catalysed by riboflavin kinase / FMN adenylyltransferase: ribF (GII40_00589).
- FMN <=> FAD. ATP + FMN <=> Diphosphate + FAD (R00161, EC 2.7.7.2). Catalysed by riboflavin kinase / FMN adenylyltransferase: ribF.
- Demethylmenaquinol <=> Menaquinol. Demethylmenaquinol + S-Adenosyl-L-methionine <=> Menaquinol + S-Adenosyl-L-homocysteine (R09736, EC 2.1.1.163). Catalysed by demethylmenaquinone methyltransferase / 2-methoxy-6-polyprenyl-1,4-benzoquinol methylase: ubiE.
- Anthraniloyl-CoA <=> 2-Methylquinolin-4-ol. Anthraniloyl-CoA + 2 Malonyl-CoA <=> 2-Methylquinolin-4-ol + 3 CO2 + 3 CoA (R12049, EC 2.3.1.-). Catalysed by acyl carrier protein: acpP (GII40_00491).
- L-Methionine <=> S-Adenosyl-L-methionine. Orthophosphate + Diphosphate + S-Adenosyl-L-methionine <=> ATP + L-Methionine + H2O (R00177, EC 2.5.1.6). Catalysed by S-adenosylmethionine synthetase: metK (GII40_00087).
- Chorismate <=> Anthranilate. Chorismate + Ammonia <=> Anthranilate + Pyruvate + H2O (R00985, EC 4.1.3.27). Catalysed by anthranilate synthase component I: trpE (GII40_00232); anthranilate synthase component II: trpG (GII40_00233).
- Chorismate <=> Anthranilate. Chorismate + L-Glutamine <=> Anthranilate + Pyruvate + L-Glutamate (R00986, EC 4.1.3.27). Catalysed by anthranilate synthase component I: trpE; anthranilate synthase component II: trpG.
- Chorismate <=> Prephenate (R01715, EC 5.4.99.5). Catalysed by chorismate mutase / prephenate dehydratase: pheA (GII40_00036).
- Prephenate <=> Phenylpyruvate. Prephenate <=> Phenylpyruvate + H2O + CO2 (R01373, EC 4.2.1.51). Catalysed by chorismate mutase / prephenate dehydratase: pheA.
- L-Arogenate <=> L-Phenylalanine. L-Arogenate <=> L-Phenylalanine + H2O + CO2 (R00691, EC 4.2.1.51). Catalysed by chorismate mutase / prephenate dehydratase: pheA.
- L-Glutamate + L-Cysteine => gamma-L-Glutamyl-L-cysteine. ATP + L-Glutamate + L-Cysteine <=> ADP + Orthophosphate + gamma-L-Glutamyl-L-cysteine (R00894, EC 6.3.2.2). Catalysed by glutamate---cysteine ligase: gshA (GII40_00149).
- trans,trans-Farnesyl diphosphate <=> di-trans,poly-cis-Undecaprenyl diphosphate. trans,trans-Farnesyl diphosphate + 8 Isopentenyl diphosphate <=> di-trans,poly-cis-Undecaprenyl diphosphate + 8 Diphosphate (R06447, EC 2.5.1.31). Catalysed by undecaprenyl diphosphate synthase: uppS (GII40_00359).
- trans,trans-Farnesyl diphosphate <=> all-trans-Octaprenyl diphosphate. trans,trans-Farnesyl diphosphate + 5 Isopentenyl diphosphate <=> all-trans-Octaprenyl diphosphate + 5 Diphosphate (R09248, EC 2.5.1.90). Catalysed by octaprenyl-diphosphate synthase: ispB (GII40_00042).
- Acyl-carrier protein + Malonyl-CoA <=> Malonyl-[acyl-carrier protein]. Malonyl-CoA + Acyl-carrier protein <=> CoA + Malonyl-[acyl-carrier protein] (R01626, EC 2.3.1.39). Catalysed by [acyl-carrier-protein] S-malonyltransferase: fabD (GII40_00493).
- Acetyl-CoA <=> Malonyl-CoA. ATP + Acetyl-CoA + HCO3- <=> ADP + Orthophosphate + Malonyl-CoA (R00742, EC 6.4.1.2). Catalysed by acetyl-CoA carboxylase, biotin carboxylase subunit: accC (GII40_00516); acetyl-CoA carboxylase carboxyl transferase subunit alpha: accA (GII40_00349); acetyl-CoA carboxylase carboxyl transferase subunit beta: accD (GII40_00561); acetyl-CoA carboxylase biotin carboxyl carrier protein: accB (GII40_00515).
- Malonyl-CoA <=> Dodecanoyl-[acyl-carrier protein]. Malonyl-CoA + Acetyl-CoA <=> Dodecanoyl-[acyl-carrier protein] (R11671). Catalysed by 3-oxoacyl-[acyl-carrier protein] reductase: fabG (GII40_00492); enoyl-[acyl-carrier protein] reductase I: fabI (GII40_00238); [acyl-carrier-protein] S-malonyltransferase: fabD.
- Pyruvate <=> Phosphoenolpyruvate. ATP + Pyruvate <=> ADP + Phosphoenolpyruvate (R00200, EC 2.7.1.40). Catalysed by pyruvate kinase: pykF (GII40_00528).
- Pyruvate <=> Acetyl-CoA. Pyruvate + CoA + NAD+ <=> Acetyl-CoA + CO2 + NADH + H+ (R00209, EC 1.2.1.104). Catalysed by pyruvate dehydrogenase E1 component: aceE (GII40_00155); dihydrolipoyl dehydrogenase: lpdA; pyruvate dehydrogenase E2 component (dihydrolipoyllysine-residue acetyltransferase): GII40_00156.
- 4-Coumarate <=> 4-Hydroxystyrene. 4-Coumarate <=> 4-Hydroxystyrene + CO2 (R02952, EC 4.1.1.102). Catalysed by flavin prenyltransferase: ubiX.
- Dimethylallyl diphosphate <=> tRNA containing 6-isopentenyladenosine. Dimethylallyl diphosphate + tRNA adenine <=> Diphosphate + tRNA containing 6-isopentenyladenosine (R01122, EC 2.5.1.75). Catalysed by tRNA dimethylallyltransferase: miaA (GII40_00461).
- Dimethylallyl diphosphate <=> 1-Hydroxy-2-methyl-2-butenyl 4-diphosphate. Dimethylallyl diphosphate + 2 Oxidized ferredoxin + H2O <=> 1-Hydroxy-2-methyl-2-butenyl 4-diphosphate + 2 Reduced ferredoxin + 2 H+ (R08210, EC 1.17.7.4). Catalysed by 4-hydroxy-3-methylbut-2-en-1-yl diphosphate reductase: ispH.
- 2-Oxoglutarate <=> Succinyl-CoA. 2-Oxoglutarate + CoA + NAD+ <=> Succinyl-CoA + CO2 + NADH + H+ (R08549, EC 1.2.1.105). Catalysed by dihydrolipoyl dehydrogenase: lpdA.
- Heme <=> Heme O. Heme + H2O + trans,trans-Farnesyl diphosphate <=> Heme O + Diphosphate (R07411, EC 2.5.1.141). Catalysed by heme o synthase: cyoE (GII40_00558).
- 3-Phospho-D-glycerate <=> 3-Phospho-D-glyceroyl phosphate. ATP + 3-Phospho-D-glycerate <=> ADP + 3-Phospho-D-glyceroyl phosphate (R01512, EC 2.7.2.3). Catalysed by phosphoglycerate kinase: pgk (GII40_00382).
- 2-Phospho-D-glycerate <=> Phosphoenolpyruvate. 2-Phospho-D-glycerate <=> Phosphoenolpyruvate + H2O (R00658, EC 4.2.1.11). Catalysed by enolase 1/2/3: eno (GII40_00106).
- 2-Phospho-D-glycerate <=> 3-Phospho-D-glycerate (R01518, EC 5.4.2.12). Catalysed by 2,3-bisphosphoglycerate-independent phosphoglycerate mutase: gpmI (GII40_00343).
- CDP-diacylglycerol <=> Phosphatidylserine. CDP-diacylglycerol + L-Serine <=> CMP + Phosphatidylserine (R01800, EC 2.7.8.8). Catalysed by CDP-diacylglycerol---serine O-phosphatidyltransferase: pssA (GII40_00019).
- Phosphatidylserine <=> Phosphatidylethanolamine. Phosphatidylserine <=> Phosphatidylethanolamine + CO2 (R02055, EC 4.1.1.65). Catalysed by phosphatidylserine decarboxylase: psd (GII40_00419).
- Phosphatidate <=> CDP-diacylglycerol. CTP + Phosphatidate <=> Diphosphate + CDP-diacylglycerol (R01799, EC 2.7.7.41). Catalysed by phosphatidate cytidylyltransferase: cdsA (GII40_00358).
- Phosphatidate <=> 1-Acyl-sn-glycerol 3-phosphate. Phosphatidate + CoA <=> 1-Acyl-sn-glycerol 3-phosphate + Acyl-CoA (R02241, EC 2.3.1.51). Catalysed by 1-acyl-sn-glycerol-3-phosphate acyltransferase: plsC (GII40_00162).
- ADP <=> ATP. ATP + NDP <=> ADP + Nucleoside triphosphate (R00331, EC 2.7.4.6). Catalysed by nucleoside-diphosphate kinase: ndk (GII40_00577).
- sn-Glycerol 3-phosphate <=> Glycerone phosphate. sn-Glycerol 3-phosphate + NAD+ <=> Glycerone phosphate + NADH + H+ (R00842, EC 1.1.1.94). Catalysed by glycerol-3-phosphate dehydrogenase (NAD(P)+): gpsA (GII40_00346).
- sn-Glycerol 3-phosphate <=> Glycerone phosphate. sn-Glycerol 3-phosphate + NADP+ <=> Glycerone phosphate + NADPH + H+ (R00844, EC 1.1.1.94). Catalysed by glycerol-3-phosphate dehydrogenase (NAD(P)+): gpsA.
- sn-Glycerol 3-phosphate <=> 1-Acyl-sn-glycerol 3-phosphate. sn-Glycerol 3-phosphate + Acyl-CoA <=> 1-Acyl-sn-glycerol 3-phosphate + CoA (R00851, EC 2.3.1.15). Catalysed by glycerol-3-phosphate O-acyltransferase: plsB (GII40_00377).
- D-Ribulose 5-phosphate <=> D-Xylulose 5-phosphate (R01529, EC 5.1.3.1). Catalysed by ribulose-phosphate 3-epimerase: rpe (GII40_00141).
- 2-Polyprenyl-6-methoxyphenol <=> 2-Polyprenyl-6-methoxy-1,4-benzoquinone. 2-Polyprenyl-6-methoxyphenol + Oxygen <=> 2-Polyprenyl-6-methoxy-1,4-benzoquinone + H2O (R08773, EC 1.14.13.-). Catalysed by 2-octaprenyl-6-methoxyphenol hydroxylase: ubiH.
- 2-Polyprenyl-6-methoxy-1,4-benzoquinone <=> 2-Polyprenyl-3-methyl-6-methoxy-1,4-benzoquinone. 2-Polyprenyl-6-methoxy-1,4-benzoquinone + S-Adenosyl-L-methionine <=> 2-Polyprenyl-3-methyl-6-methoxy-1,4-benzoquinone + S-Adenosyl-L-homocysteine (R08774). Catalysed by demethylmenaquinone methyltransferase / 2-methoxy-6-polyprenyl-1,4-benzoquinol methylase: ubiE.
- 2-Polyprenyl-3-methyl-6-methoxy-1,4-benzoquinone <=> 2-Polyprenyl-3-methyl-5-hydroxy-6-methoxy-1,4-benzoquinone. 2-Polyprenyl-3-methyl-6-methoxy-1,4-benzoquinone + Reduced acceptor + Oxygen <=> 2-Polyprenyl-3-methyl-5-hydroxy-6-methoxy-1,4-benzoquinone + Acceptor + H2O (R08775, EC 1.14.13.-). Catalysed by 3-demethoxyubiquinol 3-hydroxylase: ubiF.
- D-Fructose 6-phosphate <=> D-Fructose 1,6-bisphosphate. ATP + D-Fructose 6-phosphate <=> ADP + D-Fructose 1,6-bisphosphate (R00756, EC 2.7.1.11). Catalysed by 6-phosphofructokinase 1: pfkA (GII40_00102).
- D-Fructose 1,6-bisphosphate <=> Glycerone phosphate + D-Glyceraldehyde 3-phosphate (R01068, EC 4.1.2.13). Catalysed by fructose-bisphosphate aldolase, class II: fbaA (GII40_00383).
- D-Glyceraldehyde 3-phosphate <=> Glycerone phosphate (R01015, EC 5.3.1.1). Catalysed by triosephosphate isomerase (TIM): tpiA (GII40_00033).
- D-Glyceraldehyde 3-phosphate <=> 3-Phospho-D-glyceroyl phosphate. D-Glyceraldehyde 3-phosphate + Orthophosphate + NAD+ <=> 3-Phospho-D-glyceroyl phosphate + NADH + H+ (R01061, EC 1.2.1.12). Catalysed by glyceraldehyde 3-phosphate dehydrogenase (phosphorylating): gapA (GII40_00548).
- D-Glyceraldehyde 3-phosphate + D-Fructose 6-phosphate <=> D-Erythrose 4-phosphate + D-Xylulose 5-phosphate. D-Fructose 6-phosphate + D-Glyceraldehyde 3-phosphate <=> D-Erythrose 4-phosphate + D-Xylulose 5-phosphate (R01067, EC 2.2.1.1). Catalysed by transketolase: tktA (GII40_00532).
- D-Glyceraldehyde 3-phosphate + Sedoheptulose 7-phosphate <=> D-Xylulose 5-phosphate + D-Ribose 5-phosphate. Sedoheptulose 7-phosphate + D-Glyceraldehyde 3-phosphate <=> D-Ribose 5-phosphate + D-Xylulose 5-phosphate (R01641, EC 2.2.1.1). Catalysed by transketolase: tktA.
- D-Ribose 5-phosphate <=> 5-Phospho-alpha-D-ribose 1-diphosphate. ATP + D-Ribose 5-phosphate <=> AMP + 5-Phospho-alpha-D-ribose 1-diphosphate (R01049, EC 2.7.6.1). Catalysed by ribose-phosphate pyrophosphokinase: prs (GII40_00591).
- D-Glyceraldehyde 3-phosphate + Sedoheptulose 7-phosphate <=> D-Erythrose 4-phosphate + D-Fructose 6-phosphate. Sedoheptulose 7-phosphate + D-Glyceraldehyde 3-phosphate <=> D-Erythrose 4-phosphate + D-Fructose 6-phosphate (R08575, EC 2.2.1.2). Catalysed by transaldolase: talB (GII40_00522).
- 2-Oxoadipate <=> Glutaryl-CoA. 2-Oxoadipate + CoA + NAD+ <=> Glutaryl-CoA + CO2 + NADH + H+ (R01933, EC 1.2.1.-). Catalysed by dihydrolipoyl dehydrogenase: lpdA.
- D-Glucose 1-phosphate <=> alpha-D-Glucose 6-phosphate (R00959, EC 5.4.2.2). Catalysed by phosphoglucomutase: pgm (GII40_00452).
- alpha-D-Glucose 6-phosphate <=> beta-D-Glucose 6-phosphate (R02739, EC 5.3.1.9). Catalysed by glucose-6-phosphate isomerase: pgi (GII40_00625).
- beta-D-Glucose 6-phosphate <=> D-Glucono-1,5-lactone 6-phosphate. beta-D-Glucose 6-phosphate + NADP+ <=> D-Glucono-1,5-lactone 6-phosphate + NADPH + H+ (R02736, EC 1.1.1.363, 1.1.1.49). Catalysed by glucose-6-phosphate 1-dehydrogenase: zwf (GII40_00085).
- D-Glucono-1,5-lactone 6-phosphate <=> 6-Phospho-D-gluconate. D-Glucono-1,5-lactone 6-phosphate + H2O <=> 6-Phospho-D-gluconate (R02035, EC 3.1.1.31). Catalysed by 6-phosphogluconolactonase: pgl (GII40_00086).
- 6-Phospho-D-gluconate <=> D-Ribulose 5-phosphate. 6-Phospho-D-gluconate + NADP+ <=> D-Ribulose 5-phosphate + CO2 + NADPH + H+ (R01528, EC 1.1.1.44). Catalysed by 6-phosphogluconate dehydrogenase: gnd (GII40_00190).
- 6-Phospho-D-gluconate <=> D-Ribulose 5-phosphate. 6-Phospho-D-gluconate + NAD+ <=> D-Ribulose 5-phosphate + CO2 + NADH + H+ (R10221, EC 1.1.1.343). Catalysed by 6-phosphogluconate dehydrogenase: gnd.
- beta-D-Glucose 6-phosphate <=> D-Glucono-1,5-lactone 6-phosphate. beta-D-Glucose 6-phosphate + NAD+ <=> D-Glucono-1,5-lactone 6-phosphate + NADH + H+ (R10907, EC 1.1.1.363). Catalysed by glucose-6-phosphate 1-dehydrogenase: zwf.
- alpha-D-Glucose 6-phosphate <=> beta-D-Fructose 6-phosphate (R02740, EC 5.3.1.9). Catalysed by glucose-6-phosphate isomerase: pgi.
- alpha-D-Glucose 6-phosphate <=> D-Fructose 6-phosphate (R13199, EC 5.3.1.9). Catalysed by glucose-6-phosphate isomerase: pgi.
- D-Glucose 1-phosphate <=> D-Glucose 6-phosphate (R08639, EC 5.4.2.2). Catalysed by phosphoglucomutase: pgm.
- D-Glucose 6-phosphate <=> D-Fructose 6-phosphate (R00771, EC 5.3.1.9). Catalysed by glucose-6-phosphate isomerase: pgi.
- 1D-myo-Inositol 3-phosphate <=> myo-Inositol. 1D-myo-Inositol 3-phosphate + H2O <=> myo-Inositol + Orthophosphate (R01187, EC 3.1.3.25). Catalysed by myo-inositol-1(or 4)-monophosphatase: suhB (GII40_00455).
- Aminofructose 6-phosphate <=> Iminoerythrose 4-phosphate. Aminofructose 6-phosphate + D-Ribose 5-phosphate <=> Iminoerythrose 4-phosphate + Sedoheptulose 7-phosphate (R06590, EC 2.2.1.1). Catalysed by transketolase: tktA.
- AMP <=> ADP. ATP + AMP <=> 2 ADP (R00127, EC 2.7.4.3). Catalysed by adenylate kinase: adk (GII40_00280).
- IMP <=> Xanthosine 5'-phosphate. IMP + NAD+ + H2O <=> Xanthosine 5'-phosphate + NADH + H+ (R01130, EC 1.1.1.205). Catalysed by IMP dehydrogenase: guaB (GII40_00076).
- Xanthosine 5'-phosphate <=> Xanthine. Xanthosine 5'-phosphate + Diphosphate <=> Xanthine + 5-Phospho-alpha-D-ribose 1-diphosphate (R02142, EC 2.4.2.8). Catalysed by hypoxanthine phosphoribosyltransferase: hpt (GII40_00007).
- Xanthosine <=> Xanthine. Xanthosine + Orthophosphate <=> Xanthine + alpha-D-Ribose 1-phosphate (R02297, EC 2.4.2.1). Catalysed by purine-nucleoside phosphorylase: deoD (GII40_00415).
- Apo-[acyl-carrier protein] <=> Acyl-carrier protein. CoA + Apo-[acyl-carrier protein] <=> Adenosine 3',5'-bisphosphate + Acyl-carrier protein (R01625, EC 2.7.8.7). Catalysed by holo-[acyl-carrier protein] synthase: acpS (GII40_00027).
- 1-(5'-Phosphoribosyl)-5-amino-4-(N-succinocarboxamide)-imidazole <=> 1-(5'-Phosphoribosyl)-5-amino-4-imidazolecarboxamide. 1-(5'-Phosphoribosyl)-5-amino-4-(N-succinocarboxamide)-imidazole <=> Fumarate + 1-(5'-Phosphoribosyl)-5-amino-4-imidazolecarboxamide (R04559, EC 4.3.2.2). Catalysed by adenylosuccinate lyase: purB (GII40_00371).
- 2-Octaprenyl-6-methoxy-1,4-benzoquinone <=> 2-Octaprenyl-3-methyl-6-methoxy-1,4-benzoquinone. 2-Octaprenyl-6-methoxy-1,4-benzoquinone + S-Adenosyl-L-methionine <=> 2-Octaprenyl-3-methyl-6-methoxy-1,4-benzoquinone + S-Adenosyl-L-homocysteine (R04990). Catalysed by demethylmenaquinone methyltransferase / 2-methoxy-6-polyprenyl-1,4-benzoquinol methylase: ubiE.
- 2-Octaprenyl-3-methyl-5-hydroxy-6-methoxy-1,4-benzoquinone <=> Ubiquinone-8. 2-Octaprenyl-3-methyl-5-hydroxy-6-methoxy-1,4-benzoquinone + S-Adenosyl-L-methionine <=> Ubiquinone-8 + S-Adenosyl-L-homocysteine (R05614, EC 2.1.1.64). Catalysed by 2-polyprenyl-6-hydroxyphenyl methylase / 3-demethylubiquinone-9 3-methyltransferase: ubiG.
- UDP-glucose <=> D-Glucose 1-phosphate. UTP + D-Glucose 1-phosphate <=> Diphosphate + UDP-glucose (R00289, EC 2.7.7.9). Catalysed by UTP--glucose-1-phosphate uridylyltransferase: galU (GII40_00314).
- Enzyme N6-(dihydrolipoyl)lysine + NAD+ <=> Enzyme N6-(lipoyl)lysine + NADH + H+ (R07618, EC 1.8.1.4). Catalysed by dihydrolipoyl dehydrogenase: lpdA.

Other genes on the map:
- plsX (GII40_00495): Phosphate acyltransferase [K03621; EC 2.3.1.274]

Modules complete in this genome:
- Shikimate pathway, phosphoenolpyruvate + erythrose-4P => chorismate (M00022)

Related pathways:
- Glycolysis / Gluconeogenesis; Citrate cycle (TCA cycle); Pentose phosphate pathway; Ubiquinone and other terpenoid-quinone biosynthesis; Purine metabolism; Alanine, aspartate and glutamate metabolism; Glycine, serine and threonine metabolism; Cysteine and methionine metabolism; Valine, leucine and isoleucine degradation; Lysine biosynthesis; Phenylalanine, tyrosine and tryptophan biosynthesis; Starch and sucrose metabolism; Streptomycin biosynthesis; Glycerophospholipid metabolism; Glyoxylate and dicarboxylate metabolism; Riboflavin metabolism; Pantothenate and CoA biosynthesis; Porphyrin metabolism; Terpenoid backbone biosynthesis; Biosynthesis of various plant secondary metabolites
